bsubtilis (hollowjellyfish0405/GEM-Analysis-gapseq-AlphaGEM-Zebrafish): odd iso-branched-chain fatty acid biosynthesis
Organism: an organism or community that the file does not name
71 reactions and 23 genes.

1. L-Leucine:2-oxoglutarate aminotransferase, EC 2.6.1.42
   2-Oxoglutarate + L-Leucine <=> L-Glutamate + 4MOP  (cytosol)
   Genes: sp_O31461_O31461 or sp_P39576_P39576

2. L-Valine:2-oxoglutarate aminotransferase, EC 2.6.1.42
   2-Oxoglutarate + L-Valine <=> L-Glutamate + 3-Methyl-2-oxobutanoate  (cytosol)
   Genes: sp_O31461_O31461 or sp_P39576_P39576

3. L-Isoleucine:2-oxoglutarate aminotransferase, EC 2.6.1.42
   2-Oxoglutarate + L-Isoleucine <=> L-Glutamate + 3MOP  (cytosol)
   Genes: sp_O31461_O31461 or sp_P39576_P39576

4. (S)-3-methyl-2-oxopentanoate:NAD+ 2-oxidoreductase (CoA-methylbutanoylating), EC 1.2.1.25
   NAD + CoA + 3MOP => CO2 + NADH + 2-Methylbutyryl-CoA  (cytosol)
   Genes: (sp_O34324_O34324 or sp_P21880_P21880 or sp_P54533_P54533) and (sp_O34591_O34591 or sp_P21882_P21882 or sp_P37941_P37941) and (sp_P21881_P21881 or sp_P37940_P37940)

5. 3-methyl-2-oxobutanoate:NAD+ oxidoreductase (CoA-mehtylpropanoylating), EC 1.2.1.25
   NAD + CoA + 3-Methyl-2-oxobutanoate => CO2 + NADH + Isobutyryl-CoA  (cytosol)
   Genes: (sp_O34324_O34324 or sp_P21880_P21880 or sp_P54533_P54533) and (sp_O34591_O34591 or sp_P21882_P21882 or sp_P37941_P37941) and (sp_P21881_P21881 or sp_P37940_P37940)

6. 4-methyl-2-oxopentanoate:NAD+ oxidoreductase (CoA-mehtylpropanoylating), EC 1.2.1.25
   NAD + CoA + 4MOP => CO2 + NADH + Isovaleryl-CoA  (cytosol)
   Genes: (sp_O34324_O34324 or sp_P21880_P21880 or sp_P54533_P54533) and (sp_O34591_O34591 or sp_P21882_P21882 or sp_P37941_P37941) and (sp_P21881_P21881 or sp_P37940_P37940)

7. Dodecanoyl-[acyl-carrier protein]:malonyl-CoA C-acyltransferase(decarboxylating, oxoacyl- and enoyl-reducing), EC 2.3.1.86
   H+ + NADH + (2E)-Dodecenoyl-[acp] => NAD + Dodecanoyl-ACP  (cytosol)
   Genes: sp_O07610_O07610 or sp_O31826_O31826 or sp_P23971_P23971 or sp_P94547_P94547 or sp_P96575_P96575 or sp_P54616_P54616

8. dodecanoyl-[acyl-carrier-protein]:malonyl-[acyl-carrier-protein] C-acyltransferase (decarboxylating), EC 2.3.1.180
   H+ + Dodecanoyl-ACP + Malonyl-acyl-carrierprotein- => CO2 + 3-oxotetradecanoyl-acp + ACP  (cytosol)
   Genes: sp_O07610_O07610 or sp_O31826_O31826 or sp_P23971_P23971 or sp_P94547_P94547 or sp_P96575_P96575 or sp_O07600_O07600 or sp_O34340_O34340 or sp_O34746_O34746

9. (3R)-3-Hydroxytetradecanoyl-[acyl-carrier-protein]:NADP+ oxidoreductase, EC 2.3.1.86
   NADP + HMA <=> H+ + NADPH + 3-oxotetradecanoyl-acp  (cytosol)
   Genes: sp_O07610_O07610 or sp_O31826_O31826 or sp_P23971_P23971 or sp_P94547_P94547 or sp_P96575_P96575 or sp_P51831_P51831

10. Dodecanoyl-[acyl-carrier-protein] hydrolase, EC 3.1.2.21
   H2O + Dodecanoyl-ACP => H+ + ACP + ddca  (cytosol)
   Genes: sp_O32220_O32220

11. (3R)-3-Hydroxybutanoyl-[acyl-carrier-protein] hydro-lyase, EC 4.2.1.59, 4.2.1.58, 4.2.1.60, 4.2.1.61
   (R)-3-Hydroxybutanoyl-[acyl-carrier protein] => H2O + But-2-enoyl-[acyl-carrier protein]  (cytosol)
   Genes: sp_P94584_P94584

12. Butyryl-[acyl-carrier protein]:malonyl-CoA C-acyltransferase(decarboxylating, oxoacyl- and enoyl-reducing), EC 2.3.1.86
   H+ + NADH + But-2-enoyl-[acyl-carrier protein] => NAD + Butyryl-ACP  (cytosol)
   Genes: sp_O07610_O07610 or sp_O31826_O31826 or sp_P23971_P23971 or sp_P94547_P94547 or sp_P96575_P96575 or sp_P54616_P54616

13. butyryl-[acyl-carrier protein]:malonyl-[acyl-carrier-protein] C-acyltransferase (decarboxylating), EC 2.3.1.180
   H+ + Butyryl-ACP + Malonyl-acyl-carrierprotein- => CO2 + 3-Oxohexanoyl-[acp] + ACP  (cytosol)
   Genes: sp_O07610_O07610 or sp_O31826_O31826 or sp_P23971_P23971 or sp_P94547_P94547 or sp_P96575_P96575 or sp_O07600_O07600 or sp_O34340_O34340 or sp_O34746_O34746

14. (3R)-3-Hydroxyhexanoyl-[acyl-carrier-protein]:NADP+ oxidoreductase, EC 2.3.1.86
   NADP + D-3-Hydroxyhexanoyl-[acp] <=> H+ + NADPH + 3-Oxohexanoyl-[acp]  (cytosol)
   Genes: sp_O07610_O07610 or sp_O31826_O31826 or sp_P23971_P23971 or sp_P94547_P94547 or sp_P96575_P96575 or sp_P51831_P51831

15. Butyryl-[acyl-carrier protein]:malonyl-CoA C-acyltransferase(decarboxylating, oxoacyl- and enoyl-reducing and thioester-hydrolysing), EC 1.3.1.104, 1.3.1.10
   H+ + NADPH + But-2-enoyl-[acyl-carrier protein] => NADP + Butyryl-ACP  (cytosol)
   Genes: sp_P54616_P54616 or sp_P71079_P71079

16. 3-hydroxyacyl-[acyl-carrier-protein] dehydratase (n-C4:0), EC 4.2.1.59, 4.2.1.58, 4.2.1.60, 4.2.1.61
   (R)-3-Hydroxyacyl-[acyl-carrier protein] <=> H2O + But-2-enoyl-[acyl-carrier protein]  (cytosol)
   Genes: sp_P94584_P94584

17. (3R)-3-Hydroxybutanoyl-[acyl-carrier-protein] hydro-lyase, EC 2.3.1.86
   D-3-Hydroxyhexanoyl-[acp] <=> H2O + (2E)-Hexenoyl-[acp]  (cytosol)
   Genes: sp_O07610_O07610 or sp_O31826_O31826 or sp_P23971_P23971 or sp_P94547_P94547 or sp_P96575_P96575 or sp_P94584_P94584

18. Hexanoyl-[acyl-carrier protein]:malonyl-CoA C-acyltransferase(decarboxylating, oxoacyl- and enoyl-reducing), EC 2.3.1.86
   H+ + NADH + (2E)-Hexenoyl-[acp] => NAD + Hexanoyl-ACP  (cytosol)
   Genes: sp_O07610_O07610 or sp_O31826_O31826 or sp_P23971_P23971 or sp_P94547_P94547 or sp_P96575_P96575 or sp_P54616_P54616

19. hexanoyl-[acyl-carrier protein]:malonyl-[acyl-carrier-protein] C-acyltransferase (decarboxylating), EC 2.3.1.180
   H+ + Hexanoyl-ACP + Malonyl-acyl-carrierprotein- => CO2 + 3-oxooctanoyl-acp + ACP  (cytosol)
   Genes: sp_O07610_O07610 or sp_O31826_O31826 or sp_P23971_P23971 or sp_P94547_P94547 or sp_P96575_P96575 or sp_O07600_O07600 or sp_O34340_O34340 or sp_O34746_O34746

20. (3R)-3-Hydroxyoctanoyl-[acyl-carrier-protein]:NADP+ oxidoreductase, EC 2.3.1.86
   NADP + (R)-3-Hydroxyoctanoyl-[acyl-carrier protein] <=> H+ + NADPH + 3-oxooctanoyl-acp  (cytosol)
   Genes: sp_O07610_O07610 or sp_O31826_O31826 or sp_P23971_P23971 or sp_P94547_P94547 or sp_P96575_P96575 or sp_P51831_P51831

21. Hexanoyl-[acyl-carrier protein]:oxoacyl- and enoyl-reducing and thioester-hydrolysing), EC 1.3.1.104, 1.3.1.10, 1.3.1.39
   H+ + NADPH + (2E)-Hexenoyl-[acp] => NADP + Hexanoyl-ACP  (cytosol)
   Genes: sp_O07610_O07610 or sp_O31826_O31826 or sp_P23971_P23971 or sp_P94547_P94547 or sp_P96575_P96575 or sp_P54616_P54616 or sp_P71079_P71079

22. (3R)-3-Hydroxypalmitoyl-[acyl-carrier-protein] hydro-lyase, EC 2.3.1.86
   R-3-hydroxypalmitoyl-acyl-carrierprotein- <=> H2O + (2E)-Hexadecenoyl-[acp]  (cytosol)
   Genes: sp_O07610_O07610 or sp_O31826_O31826 or sp_P23971_P23971 or sp_P94547_P94547 or sp_P96575_P96575 or sp_P94584_P94584

23. Hexadecanoyl-[acyl-carrier protein]:malonyl-CoA C-acyltransferase(decarboxylating, oxoacyl- and enoyl-reducing), EC 2.3.1.86
   H+ + NADH + (2E)-Hexadecenoyl-[acp] => NAD + hexadecanoyl-acp  (cytosol)
   Genes: sp_O07610_O07610 or sp_O31826_O31826 or sp_P23971_P23971 or sp_P94547_P94547 or sp_P96575_P96575 or sp_P54616_P54616

24. Hexadecanoyl-[acyl-carrier protein:malonyl-CoA C-acyltransferase(decarboxylating, oxoacyl- and enoyl-reducing and thioester-hydrolysing), EC 1.3.1.104, 1.3.1.10
   H+ + NADPH + (2E)-Hexadecenoyl-[acp] => NADP + hexadecanoyl-acp  (cytosol)
   Genes: sp_O07610_O07610 or sp_O31826_O31826 or sp_P23971_P23971 or sp_P94547_P94547 or sp_P96575_P96575 or sp_P54616_P54616 or sp_P71079_P71079

25. trans hexadecenoyl-[acp] reductase, EC 1.3.1.9
   H+ + NADH + (2E)-Hexadecenoyl-[acp] => NAD + Palmitoyl-ACP  (cytosol)
   Genes: sp_P54616_P54616

26. trans hexadecenoyl-[acp] reductase (NADPH, B-specific), EC 1.3.1.104, 1.3.1.10, 1.3.1.39
   H+ + NADPH + (2E)-Hexadecenoyl-[acp] <=> NADP + Palmitoyl-ACP  (cytosol)
   Genes: sp_P54616_P54616 or sp_P71079_P71079

27. (3R)-3-Hydroxybutanoyl-[acyl-carrier-protein] hydro-lyase, EC 2.3.1.86
   (R)-3-Hydroxyoctanoyl-[acyl-carrier protein] => H2O + (2E)-Octenoyl-[acp]  (cytosol)
   Genes: sp_O07610_O07610 or sp_O31826_O31826 or sp_P23971_P23971 or sp_P94547_P94547 or sp_P96575_P96575 or sp_P94584_P94584

28. Octanoyl-[acyl-carrier protein]:malonyl-CoA C-acyltransferase(decarboxylating, oxoacyl- and enoyl-reducing), EC 2.3.1.86
   H+ + NADH + (2E)-Octenoyl-[acp] => NAD + Octanoyl-ACP  (cytosol)
   Genes: sp_O07610_O07610 or sp_O31826_O31826 or sp_P23971_P23971 or sp_P94547_P94547 or sp_P96575_P96575 or sp_P54616_P54616

29. Octanoyl-[acyl-carrier protein]:malonyl-[acyl-carrier-protein] C-acyltransferase (decarboxylating), EC 2.3.1.180
   H+ + Octanoyl-ACP + Malonyl-acyl-carrierprotein- => CO2 + 3-oxodecanoyl-acp + ACP  (cytosol)
   Genes: sp_O07610_O07610 or sp_O31826_O31826 or sp_P23971_P23971 or sp_P94547_P94547 or sp_P96575_P96575 or sp_O07600_O07600 or sp_O34340_O34340 or sp_O34746_O34746

30. (3R)-3-Hydroxydecanoyl-[acyl-carrier-protein]:NADP+ oxidoreductase, EC 2.3.1.86
   H+ + NADPH + 3-oxodecanoyl-acp => NADP + (R)-3-Hydroxydecanoyl-[acyl-carrier protein]  (cytosol)
   Genes: sp_O07610_O07610 or sp_O31826_O31826 or sp_P23971_P23971 or sp_P94547_P94547 or sp_P96575_P96575 or sp_P51831_P51831

31. (3R)-3-Hydroxybutanoyl-[acyl-carrier-protein] hydro-lyase, EC 2.3.1.86
   (R)-3-Hydroxydecanoyl-[acyl-carrier protein] <=> H2O + (2E)-Decenoyl-[acp]  (cytosol)
   Genes: sp_O07610_O07610 or sp_O31826_O31826 or sp_P23971_P23971 or sp_P94547_P94547 or sp_P96575_P96575 or sp_P94584_P94584

32. Decanoyl-[acyl-carrier protein]:malonyl-CoA C-acyltransferase(decarboxylating, oxoacyl- and enoyl-reducing), EC 2.3.1.86
   H+ + NADH + (2E)-Decenoyl-[acp] => NAD + Decanoyl-ACP  (cytosol)
   Genes: sp_O07610_O07610 or sp_O31826_O31826 or sp_P23971_P23971 or sp_P94547_P94547 or sp_P96575_P96575 or sp_P54616_P54616

33. Decanoyl-[acyl-carrier protein]:malonyl-[acyl-carrier-protein] C-acyltransferase (decarboxylating), EC 2.3.1.180
   H+ + Decanoyl-ACP + Malonyl-acyl-carrierprotein- => CO2 + 3-oxododecanoyl-acp + ACP  (cytosol)
   Genes: sp_O07610_O07610 or sp_O31826_O31826 or sp_P23971_P23971 or sp_P94547_P94547 or sp_P96575_P96575 or sp_O07600_O07600 or sp_O34340_O34340 or sp_O34746_O34746

34. (3R)-3-Hydroxydodecanoyl-[acyl-carrier-protein]:NADP+ oxidoreductase, EC 2.3.1.86
   NADP + D-3-Hydroxydodecanoyl-[acp] <=> H+ + NADPH + 3-oxododecanoyl-acp  (cytosol)
   Genes: sp_O07610_O07610 or sp_O31826_O31826 or sp_P23971_P23971 or sp_P94547_P94547 or sp_P96575_P96575 or sp_P51831_P51831

35. fatty-acyl-ACP hydrolase, EC 3.1.2.14
   H2O + Decanoyl-ACP => H+ + ACP + Decanoate  (cytosol)

36. Decanoyl-[acyl-carrier protein]:malonyl-CoA C-acyltransferase(decarboxylating, oxoacyl- and enoyl-reducing and thioester-hydrolysing), EC 1.3.1.104, 1.3.1.10
   H+ + NADPH + (2E)-Decenoyl-[acp] => NADP + Decanoyl-ACP  (cytosol)
   Genes: sp_O07610_O07610 or sp_O31826_O31826 or sp_P23971_P23971 or sp_P94547_P94547 or sp_P96575_P96575 or sp_P54616_P54616 or sp_P71079_P71079

37. fatty-acyl-ACP hydrolase, EC 3.1.2.14
   H2O + Octanoyl-ACP => H+ + ACP + octanoate  (cytosol)

38. Octanoyl-[acyl-carrier protein]:malonyl-CoA C-acyltransferase(decarboxylating, oxoacyl- and enoyl-reducing and thioester-hydrolysing), EC 1.3.1.104, 1.3.1.10, 1.3.1.39
   H+ + NADPH + (2E)-Octenoyl-[acp] => NADP + Octanoyl-ACP  (cytosol)
   Genes: sp_O07610_O07610 or sp_O31826_O31826 or sp_P23971_P23971 or sp_P94547_P94547 or sp_P96575_P96575 or sp_P54616_P54616 or sp_P71079_P71079

39. (3R)-3-Hydroxypalmitoyl-[acyl-carrier-protein] hydro-lyase, EC 2.3.1.86
   HMA <=> H2O + (2E)-Tetradecenoyl-[acp]  (cytosol)
   Genes: sp_O07610_O07610 or sp_O31826_O31826 or sp_P23971_P23971 or sp_P94547_P94547 or sp_P96575_P96575 or sp_P94584_P94584

40. Tetradecanoyl-[acyl-carrier protein]:malonyl-CoA C-acyltransferase(decarboxylating, oxoacyl- and enoyl-reducing), EC 2.3.1.86
   H+ + NADH + (2E)-Tetradecenoyl-[acp] => NAD + Myristoyl-ACP  (cytosol)
   Genes: sp_O07610_O07610 or sp_O31826_O31826 or sp_P23971_P23971 or sp_P94547_P94547 or sp_P96575_P96575 or sp_P54616_P54616

41. Tetradecanoyl-[acyl-carrier protein]:malonyl-[acyl-carrier-protein] C-acyltransferase (decarboxylating), EC 2.3.1.180
   H+ + Myristoyl-ACP + Malonyl-acyl-carrierprotein- => CO2 + 3-oxohexadecanoyl-acp + ACP  (cytosol)
   Genes: sp_O07610_O07610 or sp_O31826_O31826 or sp_P23971_P23971 or sp_P94547_P94547 or sp_P96575_P96575 or sp_O07600_O07600 or sp_O34340_O34340 or sp_O34746_O34746

42. (3R)-3-Hydroxypalmitoyl-[acyl-carrier-protein]:NADP+ oxidoreductase, EC 2.3.1.86
   NADP + R-3-hydroxypalmitoyl-acyl-carrierprotein- <=> H+ + NADPH + 3-oxohexadecanoyl-acp  (cytosol)
   Genes: sp_O07610_O07610 or sp_O31826_O31826 or sp_P23971_P23971 or sp_P94547_P94547 or sp_P96575_P96575 or sp_P51831_P51831

43. fatty-acyl-ACP hydrolase, EC 3.1.2.14
   H2O + Myristoyl-ACP => H+ + ACP + Myristic acid  (cytosol)

44. Tetradecanoyl-[acyl-carrier protein]:malonyl-CoA C-acyltransferase(decarboxylating, oxoacyl- and enoyl-reducing and thioester-hydrolysing), EC 1.3.1.104, 1.3.1.10
   H+ + NADPH + (2E)-Tetradecenoyl-[acp] => NADP + Myristoyl-ACP  (cytosol)
   Genes: sp_O07610_O07610 or sp_O31826_O31826 or sp_P23971_P23971 or sp_P94547_P94547 or sp_P96575_P96575 or sp_P54616_P54616 or sp_P71079_P71079

45. (3R)-3-Hydroxybutanoyl-[acyl-carrier protein]:NADP+ oxidoreductase, EC 2.3.1.86
   NADP + (R)-3-Hydroxybutanoyl-[acyl-carrier protein] <=> H+ + NADPH + Acetoacetyl-ACP  (cytosol)
   Genes: sp_O07610_O07610 or sp_O31826_O31826 or sp_P23971_P23971 or sp_P94547_P94547 or sp_P96575_P96575 or sp_P51831_P51831

46. Acyl-[acyl-carrier-protein]:malonyl-[acyl-carrier-protein] C-acyltransferase (decarboxylating), EC 2.3.1.180
   H+ + Malonyl-acyl-carrierprotein- + Acetyl-ACP => CO2 + Acetoacetyl-ACP + ACP  (cytosol)
   Genes: sp_O07610_O07610 or sp_O31826_O31826 or sp_P23971_P23971 or sp_P94547_P94547 or sp_P96575_P96575 or sp_O07600_O07600 or sp_O34340_O34340 or sp_O34746_O34746

47. Dodecanoyl-[acyl-carrier protein]: malonyl-CoA C-acyltransferase(decarboxylating, oxoacyl- and enoyl-reducing and thioester-hydrolysing), EC 1.3.1.104, 1.3.1.10, 1.3.1.39
   H+ + NADPH + (2E)-Dodecenoyl-[acp] => NADP + Dodecanoyl-ACP  (cytosol)
   Genes: sp_O07610_O07610 or sp_O31826_O31826 or sp_P23971_P23971 or sp_P94547_P94547 or sp_P96575_P96575 or sp_P54616_P54616 or sp_P71079_P71079

48. acyl-[acyl-carrier-protein]:NAD+ oxidoreductase, EC 1.3.1.9
   H+ + NADH + trans-2,3-Dehydroacyl-[acyl-carrier protein] => NAD + Acyl-[acyl-carrier protein]  (cytosol)
   Genes: sp_P54616_P54616

49. Acyl-[acyl-carrier protein]:NADP+ oxidoreductase (A-specific), EC 1.3.1.104, 1.3.1.10, 1.3.1.39
   H+ + NADPH + trans-2,3-Dehydroacyl-[acyl-carrier protein] => NADP + Acyl-[acyl-carrier protein]  (cytosol)
   Genes: sp_P54616_P54616 or sp_P71079_P71079

50. (3R)-3-Hydroxypalmitoyl-[acyl-carrier protein] hydro-lyase, EC 4.2.1.59, 4.2.1.58, 4.2.1.60, 4.2.1.61
   R-3-hydroxypalmitoyl-acyl-carrierprotein- <=> H2O + 2-Hexadecenoyl-[acyl-carrier protein]  (cytosol)
   Genes: sp_P94584_P94584

51. rxn07579, EC 1.3.1.9
   H+ + NADH + (2E)-Octadecenoyl-[acp] => NAD + Stearoyl-[acyl-carrier protein]  (cytosol)
   Genes: sp_P54616_P54616

52. RXN-9548, EC 3.1.2.14
   H2O + Stearoyl-[acyl-carrier protein] => H+ + ACP + ocdca  (cytosol)

53. 3-oxoacyl-[acyl-carrier-protein] reductase (n-C12:1), EC 1.1.1.100
   H+ + NADPH + 3-oxo-cis-dodec-5-enoyl-[acyl-carrier protein] <=> NADP + (R)-3-hydroxy-cis-dodec-5-enoyl-[acyl-carrier protein]  (cytosol)
   Genes: sp_P51831_P51831

54. 3-hydroxyacyl-[acyl-carrier-protein] dehydratase (n-C12:1), EC 4.2.1.59, 4.2.1.58, 4.2.1.60, 4.2.1.61
   (R)-3-hydroxy-cis-dodec-5-enoyl-[acyl-carrier protein] => H2O + trans-3-cis-5-dodecenoyl-[acyl-carrier protein]  (cytosol)
   Genes: sp_P94584_P94584

55. enoyl-[acyl-carrier-protein] reductase (NADH) (n-C12:1), EC 1.3.1.9
   H+ + NADH + trans-3-cis-5-dodecenoyl-[acyl-carrier protein] <=> NAD + cis-dodec-5-enoyl-[acyl-carrier protein]  (cytosol)
   Genes: sp_P54616_P54616

56. enoyl-[acyl-carrier-protein] reductase (NADPH) (n-C12:1), EC 1.3.1.104, 1.3.1.10
   H+ + NADPH + trans-3-cis-5-dodecenoyl-[acyl-carrier protein] <=> NADP + cis-dodec-5-enoyl-[acyl-carrier protein]  (cytosol)
   Genes: sp_P54616_P54616 or sp_P71079_P71079

57. 3-oxoacyl-[acyl-carrier-protein] reductase (n-C14:1), EC 1.1.1.100
   H+ + NADPH + 3-oxo-cis-myristol-7-eoyl-[acyl-carrier protein] <=> NADP + (R)-3-hydroxy-cis-myristol-7-eoyl-[acyl-carrier protein]  (cytosol)
   Genes: sp_P51831_P51831

58. 3-hydroxyacyl-[acyl-carrier-protein] dehydratase (n-C14:1), EC 4.2.1.59, 4.2.1.58, 4.2.1.60, 4.2.1.61
   (R)-3-hydroxy-cis-myristol-7-eoyl-[acyl-carrier protein] => H2O + trans-3-cis-7-myristoleoyl-[acyl-carrier protein]  (cytosol)
   Genes: sp_P94584_P94584

59. enoyl-[acyl-carrier-protein] reductase (NADH) (n-C14:1), EC 1.3.1.9
   H+ + NADH + trans-3-cis-7-myristoleoyl-[acyl-carrier protein] <=> NAD + Tetradecenoyl-ACP  (cytosol)
   Genes: sp_P54616_P54616

60. enoyl-[acyl-carrier-protein] reductase (NADPH) (n-C14:1), EC 1.3.1.104, 1.3.1.10
   H+ + NADPH + trans-3-cis-7-myristoleoyl-[acyl-carrier protein] <=> NADP + Tetradecenoyl-ACP  (cytosol)
   Genes: sp_P54616_P54616 or sp_P71079_P71079

61. 3-oxoacyl-[acyl-carrier-protein] reductase (n-C16:1), EC 1.1.1.100
   H+ + NADPH + 3-oxo-cis-palm-9-eoyl-[acyl-carrier protein] <=> NADP + (R)-3-hydroxy-cis-palm-9-eoyl-[acyl-carrier protein]  (cytosol)
   Genes: sp_P51831_P51831

62. 3-hydroxyacyl-[acyl-carrier-protein] dehydratase (n-C16:1), EC 4.2.1.59, 4.2.1.58, 4.2.1.60, 4.2.1.61
   (R)-3-hydroxy-cis-palm-9-eoyl-[acyl-carrier protein] => H2O + trans-3-cis-9-palmitoleoyl-[acyl-carrier protein]  (cytosol)
   Genes: sp_P94584_P94584

63. enoyl-[acyl-carrier-protein] reductase (NADH) (n-C16:1), EC 1.3.1.9
   H+ + NADH + trans-3-cis-9-palmitoleoyl-[acyl-carrier protein] <=> NAD + Hexadecenoyl-ACP  (cytosol)
   Genes: sp_P54616_P54616

64. enoyl-[acyl-carrier-protein] reductase (NADPH) (n-C16:1), EC 1.3.1.104, 1.3.1.10
   H+ + NADPH + trans-3-cis-9-palmitoleoyl-[acyl-carrier protein] <=> NADP + Hexadecenoyl-ACP  (cytosol)
   Genes: sp_P54616_P54616 or sp_P71079_P71079

65. 3-oxoacyl-[acyl-carrier-protein] reductase (n-C18:0), EC 1.1.1.100
   H+ + NADPH + 3-Oxooctadecanoyl-[acyl-carrier protein] <=> NADP + R-3-Hydroxyoctadecanoyl-acyl-carrierprotein-  (cytosol)
   Genes: sp_P51831_P51831

66. 3-hydroxyacyl-[acyl-carrier-protein] dehydratase (n-C18:0), EC 4.2.1.59, 4.2.1.58, 4.2.1.60, 4.2.1.61
   R-3-Hydroxyoctadecanoyl-acyl-carrierprotein- => H2O + trans-octadec-2-enoyl-[acyl-carrier protein]  (cytosol)
   Genes: sp_P94584_P94584

67. 3-oxoacyl-[acyl-carrier-protein] reductase (n-C18:1), EC 1.1.1.100
   H+ + NADPH + 3-oxo-cis-vacc-11-enoyl-[acyl-carrier protein] <=> NADP + (R)-3-hydroxy-cis-vacc-11-enoyl-[acyl-carrier protein]  (cytosol)
   Genes: sp_P51831_P51831

68. 3-hydroxyacyl-[acyl-carrier-protein] dehydratase (n-C18:1), EC 4.2.1.59, 4.2.1.58, 4.2.1.60, 4.2.1.61
   (R)-3-hydroxy-cis-vacc-11-enoyl-[acyl-carrier protein] => H2O + trans-3-cis-11-vacceoyl-[acyl-carrier protein]  (cytosol)
   Genes: sp_P94584_P94584

69. enoyl-[acyl-carrier-protein] reductase (NADH) (n-C18:1), EC 1.3.1.9
   H+ + NADH + trans-3-cis-11-vacceoyl-[acyl-carrier protein] <=> NAD + Octadecenoyl-ACP  (cytosol)
   Genes: sp_P54616_P54616

70. enoyl-[acyl-carrier-protein] reductase (NADPH) (n-C18:1), EC 1.3.1.104, 1.3.1.10
   H+ + NADPH + trans-3-cis-11-vacceoyl-[acyl-carrier protein] <=> NADP + Octadecenoyl-ACP  (cytosol)
   Genes: sp_P54616_P54616 or sp_P71079_P71079

71. fatty-acyl-ACP hydrolase, EC 3.1.2.14
   H2O + Octadecanoyl-ACP => H+ + ACP + ocdca  (cytosol)